A KEGG organism pathway
Organism: Ralstonia pickettii 12D (Prokaryotes > Bacteria > Betaproteobacteria > Ralstonia)
Genes are placed on KEGG's reference pathway by orthology. The organism may not use every step.

## Interactions and regulation (reference wiring, genes placed by orthology)
Rpic12D_0949 [iscS]/Rpic12D_1695 [iscS] activates Rpic12D_2038 [TST].
Rpic12D_0949 [iscS]/Rpic12D_1695 [iscS] activates Rpic12D_0826 [tusA].
Rpic12D_1267 [moaD] binds Rpic12D_0226 [moeB].
Rpic12D_1267 [moaD] activates Rpic12D_1268 [MOCS2B].
Rpic12D_0949 [iscS]/Rpic12D_1695 [iscS] activates Rpic12D_0226 [moeB].

## Genes
Rpic12D_0949: cysteine desulfurase IscS [K04487; EC 2.8.1.7]
Rpic12D_1695: aminotransferase class V [K04487; EC 2.8.1.7]
Rpic12D_2038: Rhodanese domain protein [K01011; EC 2.8.1.1, 2.8.1.2]
Rpic12D_0826: SirA family protein [K04085; EC 2.8.1.-]
Rpic12D_2557: tRNA (5-methylaminomethyl-2-thiouridylate)-methyltransferase [K00566; EC 2.8.1.13]
Rpic12D_1268: molybdopterin biosynthesis MoaE protein [K03635; EC 2.8.1.12]
Rpic12D_0969: molybdenum cofactor biosynthesis protein A [K03639; EC 4.1.99.22]
Rpic12D_1267: molybdopterin converting factor, subunit 1 [K03636]
Rpic12D_0226: UBA/THIF-type NAD/FAD binding protein [K21029; EC 2.7.7.80]
Rpic12D_0468: molybdenum cofactor biosynthesis protein C [K03637; EC 4.6.1.17]
Rpic12D_0885: molybdenum cofactor synthesis domain protein [K03831; EC 2.7.7.75]
Rpic12D_3320: thiamine biosynthesis protein ThiS [K03154]

This pathway is Sulfur relay system - Ralstonia pickettii 12D.
KEGG pathway rpf04122
Class: Genetic Information Processing > Folding, sorting and degradation

Ubiquitin and ubiquitin-like proteins (Ubls) are signalling messengers that control many cellular functions, such as cell proliferation, apoptosis, and DNA repair. It is suggested that Ub-protein modification evolved from prokaryotic sulfurtransfer systems. Molybdenum cofactor (Moco) and thiamin are sulfur-containing cofactors whose biosynthesis includes a key sulfur transfer step that uses unique sulfur carrier proteins, MoaD and ThiS. Ubiquitin, MoaD, and ThiS are all structurally related proteins whose C-termini are activated through adenylation by homologous E1-like enzymes. s2T biosynthesis may share similar chemistry with Moco and thiamin synthesis. In Saccharomyces cerevisiae, Urm1 and Uba4 function as part of a ubl protein conjugation system, though they have sequence homology to bacterial sulfur-transfer enzymes and the ability to function in sulfur transfer.
